Glycerolipid metabolism in Clostridium botulinum (strain Alaska E43 / Type E3)
Subsystem of Path2Models BMID000000141657, a genome-scale metabolic model of Clostridium botulinum (strain Alaska E43 / Type E3). It holds 18 reactions and 31 genes.
The model assigns no subsystems; reactions are grouped by the KEGG pathway of their KEGG reaction, so a group may be only a fragment of its pathway. Arrows are two-way because the pipeline did not curate directions.

- H(+) + 3-phospho-D-glycerate + ADP <-> D-glycerate + ATP in the intracellular. ATP:(R)-glycerate 3-phosphotransferase (EC 2.7.1.31), encoded by CLH_2079 or MetaCyc_GHKO_2071_MONOMER.
- H2O + D-glyceraldehyde + NAD(+) <-> 2 H(+) + NADH(2-) + D-glycerate in the intracellular. D-Glyceraldehyde:NAD+ oxidoreductase (EC 1.2.1.3), encoded by CLH_1516 or MetaCyc_GHKO_1511_MONOMER.
- H(+) + NADH(2-) + glycerone <-> NAD(+) + alditol in the intracellular. glycerol:NAD+ 2-oxidoreductase (EC 1.1.1.1, 1.1.1.14, 1.1.1.287, 1.1.1.6, 1.1.99.22), encoded by CLH_0952 or CLH_1267 or MetaCyc_GHKO_1263_MONOMER or MetaCyc_GHKO_948_MONOMER.
- H(+) + sn-glycerol 3-phosphate(2-) + ADP <-> ATP + alditol in the intracellular. ATP:glycerol 3-phosphotransferase (EC 2.7.1.30), encoded by CLH_0977 or MetaCyc_GHKO_973_MONOMER.
- alditol <-> 3-hydroxypropanal + H2O in the intracellular. glycerol hydro-lyase (3-hydroxypropanal-forming) (EC 4.2.1.30), encoded by CLH_1940 or CLH_1941 or CLH_1942 or MetaCyc_GHKO_1934_MONOMER.
- H(+) + NADH(2-) + 3-hydroxypropanal <-> propane-1,3-diol + NAD(+) in the intracellular. propane-1,3-diol:NAD+ 1-oxidoreductase (EC 1.1.1.202), encoded by CLH_1935 or MetaCyc_GHKO_1927_MONOMER.
- H(+) + glycerone + NADPH <-> NADP(+) + alditol in the intracellular. glycerol:NADP+ 2-oxidoreductase (glycerone-forming) (EC 1.1.1.-, 1.1.1.156), encoded by CLH_0952 or CLH_1267.
- H2O + sn-glycerol 3-phosphate(2-) <-> alditol + phosphate in the intracellular. sn-glycerol-3-phosphate phosphohydrolase (EC 3.1.3.21), encoded by CLH_0977.
- H2O + a monoacylglycerol <-> H(+) + fatty acid anion + alditol in the intracellular. 1-acylglycerol acylhydrolase (EC 3.1.1.23, 3.1.1.79), no gene assigned.
- H2O + a triacylglycerol <-> H(+) + 1,2-diacyl-sn-glycerol + fatty acid anion in the intracellular. triacylglycerol acylhydrolase (EC 3.1.1.3, 3.1.1.34, 3.1.1.79), encoded by CLH_3072 or MetaCyc_GHKO_3065_MONOMER.
- H2O + 1,2-diacyl-sn-glycerol <-> H(+) + a monoacylglycerol + fatty acid anion in the intracellular. 1,2-diacyl-sn-glycerol acylhydrolase (EC 3.1.1.-, 3.1.1.3, 3.1.1.79), encoded by CLH_3072.
- H(+) + a 1,2-diacylglycerol-3-phosphate + ADP <-> ATP + 1,2-diacyl-sn-glycerol in the intracellular. ATP:1,2-diacylglycerol 3-phosphotransferase (EC 2.7.1.107), encoded by CLH_0872 or MetaCyc_GHKO_867_MONOMER.
- 1,2-diacyl-sn-glycerol + phosphate <-> a 1,2-diacylglycerol-3-phosphate + H2O in the intracellular. 1,2-diacyl-sn-glycerol 3-phosphate phosphohydrolase (EC 3.1.3.4, 3.1.3.81), encoded by CLH_0872.
- a 1,2-diacylglycerol-3-phosphate + CoA <-> 1-acyl-sn-glycerol 3-phosphate + acyl-CoA in the intracellular. acyl-CoA:1-acyl-sn-glycerol-3-phosphate 2-O-acyltransferase (EC 2.3.1.51), encoded by CLH_2825 or CLH_3257 or MetaCyc_GHKO_3246_MONOMER.
- CoA + 1-acyl-sn-glycerol 3-phosphate <-> acyl-CoA + sn-glycerol 3-phosphate(2-) in the intracellular. acyl-CoA:sn-glycerol-3-phosphate 1-O-acyltransferase (EC 2.3.1.15), encoded by CLH_1189 or MetaCyc_GHKO_1185_MONOMER or MetaCyc_GHKO_2816_MONOMER.
- CoA + a triacylglycerol <-> acyl-CoA + 1,2-diacyl-sn-glycerol in the intracellular. acyl-CoA:1,2-diacyl-sn-glycerol O-acyltransferase (EC 2.3.1.20), encoded by CLH_3072.
- H(+) + UDP + 1,2-diacyl-3-beta-D-galactosyl-sn-glycerol <-> 1,2-diacyl-sn-glycerol + UDP-alpha-D-galactose in the intracellular. UDPgalactose:1,2-diacylglycerol 3-beta-D-galactosyltransferase (EC 2.4.1.46), encoded by MetaCyc_GHKO_467_MONOMER.
- H(+) + ADP + glycerone phosphate <-> ATP + glycerone in the intracellular. ATP:glycerone phosphotransferase (EC 2.7.1.29), encoded by CLH_0093 or CLH_0094 or MetaCyc_GHKO_92_MONOMER or MetaCyc_GHKO_93_MONOMER.